Drug metabolism - other enzymes in Porphyromonas gingivalis ATCC 33277
Subsystem of 431947.7 (emmamglass/ProbioticsAndWomensHealth), a genome-scale metabolic model of Porphyromonas gingivalis ATCC 33277. It holds 9 reactions and 10 genes.
The model file names no subsystems; reactions are grouped by the subsystem or pathway that their identifiers have in BiGG, VMH, KEGG or MetaCyc, so a group may be only a fragment of its pathway.
Identifiers like pgi:PG_1371 are KEGG genes, often of other species, which seem to stand in for this genome's matching genes.

reaction | equation | compartment | EC | gene rule | PMID
5-fluorouridine:phosphate alpha-D-ribosyltransferase | Ribose 1-phosphate + 5-FU => 5-Fluorouridine + Phosphate | cytosol | 2.4.2.3 | pgi:PG_1371 | -
ATP:5-fluorouridine 5'-phosphotransferase | ATP + 5-Fluorouridine <=> 5-Fluorouridine monophosphate + ADP + H+ | cytosol | 2.7.1.48 | pgn:PGN_0375 or pgn:PGN_1722 | -
5'-deoxy-5-fluorocytidine aminohydrolase | 5'-Deoxy-5-fluorocytidine + H2O + H+ <=> Doxifluridine + NH3 | cytosol | 3.5.4.5 | pgi:PG_0030 | -
6-Methylthiopurine 5'-Monophosphate Ribonucleotide:Diphosphate Phospho-D-Ribosyltransferase | 6-Methylmercaptopurine + PRPP <=> 6-Methylthioinosine-5'-monophosphate + PPi + H+ | cytosol | 2.4.2.8 | pgi:PG_0792 | -
6-Thioinosine 5'-Monophosphate:Diphosphate Phospho-D-Ribosyltransferase | Mercaptopurine + PRPP <=> 6-Thioinosine 5'-monophosphate + PPi + H+ | cytosol | 2.4.2.8 | pgi:PG_0792 | -
6-thioinosine 5'-monophosphate:NAD+ oxidoreductase | 6-Thioinosine 5'-monophosphate + H2O + NAD <=> 6-Thioxanthine 5'-monophosphate + NADH + H+ | cytosol | 1.1.1.205 | pgi:PG_0523 or mig:Metig_1011 or tko:TK0194 | -
6-Thioxanthine 5'-Monophosphate:L-Glutamine Amido-Ligase (Amp-Forming) | H2O + ATP + L-Glutamine + 6-Thioxanthine 5'-monophosphate <=> 6-Thioguanosine monophosphate + PPi + AMP + L-Glutamate + 3 H+ | cytosol | 6.3.5.2 | pgn:PGN_0635 | -
6-Thioguanosine Monophosphate:Diphosphate Phospho-D-Ribosyltransferase | Thioguanine + PRPP <=> PPi + H+ + 6-Thioguanosine monophosphate | cytosol | 2.4.2.8 | pgi:PG_0792 | -
ATP:5-fluorodeoxyuridine 5'-phosphotransferase | Floxuridine + ATP <=> 5-Fluorodeoxyuridine monophosphate + ADP + H+ | cytosol | 2.7.1.21 | pgn:PGN_1022 | -

Genes: pgi:PG_1371, pgi:PG_0523, mig:Metig_1011, tko:TK0194, pgn:PGN_0635, pgi:PG_0030, pgn:PGN_0375, pgn:PGN_1722, pgi:PG_0792, pgn:PGN_1022